iPAE1146 (sybirg/S12_gem): Glycine, serine and threonine metabolism
Organism: Pseudomonas aeruginosa PAO1
21 reactions and 62 genes.

1. choline dehydrogenase (FAD-dependent) (rxn10062), EC 1.1.99.1
   FAD + Choline ⇌ FADH2 + Betaine aldehyde  (cytoplasm)
   Genes: betA or PA0364 or PA3710 or PA4100 or PA2124

2. betaine-aldehyde dehydrogenase (rxn01867), EC 1.2.1.8
   NAD + H2O + Betaine aldehyde → NADH + 2 H+ + BET  (cytoplasm)
   Genes: PA4073 or PA5312 or PA1027 or PA3504 or PA4189 or betB or PA0219 or exaC or PA4022 or PA4899 or PA2125

3. glycine betaine transmethylase (rxn02028), EC 2.1.1.5
   BET + Homocysteine → L-Methionine + Dimethylglycine  (cytoplasm)
   Genes: gbt

4. phosphoglycerate dehydrogenase (rxn01101), EC 1.1.1.95
   NAD + 3-Phosphoglycerate ⇌ NADH + H+ + 3-Phosphonooxypyruvate  (cytoplasm)
   Genes: serA

5. phosphoserine transaminase (rxn02914), EC 2.6.1.52
   2-Oxoglutarate + phosphoserine ⇌ L-Glutamate + 3-Phosphonooxypyruvate  (cytoplasm)
   Genes: serC

6. L-2,4-diaminobutyrate:2-ketoglutarate 4-aminotransferase, PvdH (rxn04786), EC 2.6.1.76, 2.6.1.-
   L-Aspartate4-semialdehyde + L-Glutamate ⇌ 2-Oxoglutarate + L-2,4-Diaminobutyrate  (cytoplasm)
   Genes: pvdH

7. glycerate dehydrogenase (rxn01011), EC 1.1.1.26, 1.1.1.29, 1.1.1.81
   NAD + Glycerate ⇌ NADH + H+ + Hydroxypyruvate  (cytoplasm)
   Genes: hprA

8. sarcosine oxidase (rxn00433), EC 1.5.3.1
   H2O + O2 + Sarcosine → H2O2 + Formaldehyde + Glycine  (cytoplasm)
   Genes: soxA and soxB and soxD and soxG

9. glycine oxidase (rxn00269), EC 1.4.3.3, 1.4.3.19
   H2O + O2 + Glycine → H2O2 + NH3 + Glyoxalate  (cytoplasm)
   Genes: PA1267 or PA1567 or PA5145 or PA2776 or PA0534 or PA1489 or PA1918 or PA3456 or PA5309 or PA4548 or PA1028 or PA1565 or PA3424 or dauA or hcnC

10. Threonine dehydrogenase (rxn13847)
   CoA + L-Threonine ⇌ Acetyl-CoA + Glycine + H2  (cytoplasm)
   Genes: PA2188 or PA4097 or fdhA or PA2119 or PA2158 or PA4153

11. glycine dehydrogenase (rxn06377), EC 1.4.4.2
   H+ + Lipoylprotein + Glycine ⇌ CO2 + S-Aminomethyldihydrolipoylprotein  (cytoplasm)
   Genes: gcvP2 or gcvP1

12. aminomethyltransferase (rxn06600), EC 2.1.2.10
   Tetrahydrofolate + S-Aminomethyldihydrolipoylprotein ⇌ Dihydrolipolprotein + 5-10-Methylenetetrahydrofolate + NH3  (cytoplasm)
   Genes: gcvT2 or gcvT1

13. glycine hydroxymethyltransferase (rxn00692), EC 2.1.2.1
   H2O + 5-10-Methylenetetrahydrofolate + Glycine ⇌ Tetrahydrofolate + L-Serine  (cytoplasm)
   Genes: glyA1 or glyA2 or glyA3

14. L-serine deaminase (rxn00165), EC 4.2.1.13, 4.3.1.15, 4.3.1.17, 4.3.1.19
   L-Serine ⇌ Pyruvate + NH3  (cytoplasm)
   Genes: sdaA or sdaB

15. CDPdiacylglycerol-serine O-phosphatidyltransferase reversible (rxn13816)
   L-Serine + 0.02 CDP-diacylglycerol → H+ + CMP + 0.02 ps_BS  (cytoplasm)
   Genes: pssA

16. homoserine kinase (rxn01300), EC 2.7.1.39
   ATP + L-Homoserine ⇌ ADP + O-Phospho-L-homoserine  (cytoplasm)
   Genes: thrB or thrH

17. threonine synthase (rxn01069), EC 4.2.3.1, 4.2.99.2
   H2O + O-Phospho-L-homoserine → H+ + Phosphate + L-Threonine  (cytoplasm)
   Genes: thrC

18. L-threonine dehydrogenase (w/ AOBUTDs) (rxn01068), EC 1.1.1.103
   NAD + L-Threonine ⇌ NADH + H+ + L-2-Amino-acetoacetate  (cytoplasm)

19. L-Threonine acetaldehyde-lyase (rxn00541), EC 4.1.2.5
   L-Threonine → Acetaldehyde + Glycine  (cytoplasm)
   Genes: PA0902 or ltaA

20. D-serine deaminase (rxn00166), EC 4.3.1.18
   D-Serine → Pyruvate + NH3  (cytoplasm)
   Genes: dsdA

21. phosphoserine phosphatase (L-serine) (rxn00420), EC 3.1.3.3
   H2O + phosphoserine → H+ + Phosphate + L-Serine  (cytoplasm)

Genes: PA4073, PA5312, PA1027, PA3504, PA4189, betB, PA0219, exaC, PA4022, PA4899, PA2125, betA, PA0364, PA3710, PA4100, PA2124, serA, hprA, PA1267, PA1567, PA5145, PA2776, PA0534, PA1489, PA1918, PA3456, PA5309, PA4548, PA1028, PA1565, PA3424, dauA, hcnC, PA2188, PA4097, fdhA, PA2119, PA2158, PA4153, gcvT2, gcvT1, sdaA, sdaB, gcvP2, gcvP1, glyA1, glyA2, glyA3, soxA, soxB, soxD, soxG, thrB, thrH, PA0902, ltaA, pvdH, gbt, serC, dsdA, thrC, pssA